Organism: Saccharomyces cerevisiae
Category: Metabolite Pathway / Metabolic

Summary:
The biosynthesis of cardiolipin (CL) begins in the endoplasmic reticulum. Glycerone phosphate interacts with an NADPH resulting in the release of NADP and glycerol 3-phosphate. Glycerol 3-phosphate reacts with glycerol-3-phosphate O-acyltransferase resulting in the release of 1-acyl-sn-glycerol 3-phosphate (lysophosphatidic acid or LysoPA). The resulting compound reacts with an acyl-CoA via lysophosphatidate acyltransferase, resulting in the release of a phosphatidic acid (PA or 1,2-diacyl-sn-glycerol 3-phosphate). Phosphatidic acid is transported to the mitochondrial outer membrane. Once in, it gets transported into the mitochondrial inner membrane. The phosphatidic acid reacts with cytidine triphosphate through a phosphatidate cytidyltransferase resulting in the release of a CDP-diacylglycerol (CDP-DG). The resulting compound reacts with a glycerol 3-phosphate through a CDP-diacylglycerol-glycerol-3-phosphate 3-phosphatidyltransferase resulting in the release of cytidine monophosphate and phosphatidylglycerophosphate (PGP). PGP reacts with phosphatidylglycerophosphatase GEP4 resulting in the release of phosphatidylglycerol (PG). PG reacts with a CDP-DG through a cardiolipin synthase resulting in the release of CL and cytidine monophosphate. Cardiolipin remodelling begins with the removal of an acyl chain to form 1-monolysocardiolipin (1-MLCL) via the lipase Cld1p. This is followed by the enzyme Taz1p transferring an acyl chain from a phospholipid (e.g. phosphatidylcholine) to reform cardiolipin.

Reactions:
1. Hydrogen Ion + Glycerone phosphate + NADPH => NADP + Glycerol 3-phosphate
2. (2E)-Hexadecenoyl-CoA + Glycerol 3-phosphate => Coenzyme A + 1-palmitoylglycerol 3-phosphate; catalysed by Glycerol-3-phosphate O-acyltransferase (GPT2, SCT1)
3. Palmityl-CoA + 1-palmitoylglycerol 3-phosphate => Coenzyme A + PA(12:0/14:0); catalysed by oleoyl-CoA: lysophosphatidate acyltransferase (LOA1, ALE1, TGL4, SLC1, TGL5)
4. Transport: PA(12:0/14:0) [Mitochondrial Outer Membrane] => PA(12:0/14:0) [Inner Membrane]; transporter: Ups1/Mdm35p heterodimer (UPS1, MDM35)
5. Transport: PA(12:0/14:0) [Endoplasmic Reticulum] => PA(12:0/14:0) [Mitochondrial Outer Membrane]; transporter: ERMES COMPLEX (MMM1, MDM12, MDM10, MDM34)
6. Cytidine triphosphate + Hydrogen Ion + PA(12:0/14:0) => CDP-DG(12:0/14:0) + Pyrophosphate; catalysed by Phosphatidate cytidylyltransferase (CDS1, TAM41); EC 2.7.7.41
7. CDP-DG(12:0/14:0) + Glycerol 3-phosphate => Cytidine monophosphate + PGP(16:0/16:0) + Hydrogen Ion; catalysed by CDP-diacylglycerol--glycerol-3-phosphate 3-phosphatidyltransferase (PGS1); EC 2.7.8.5
8. Water + PGP(16:0/16:0) => PG(16:0/16:0) + Phosphate; catalysed by Phosphatidylglycerophosphatase GEP4, mitochondrial (GEP4); EC 3.1.3.27
9. PG(16:0/16:0) + CDP-DG(16:1(9Z)/18:1(11Z)) => Cytidine monophosphate + CL(12:0/14:0/16:1(9Z)/18:1(11Z)) + Hydrogen Ion; catalysed by Cardiolipin synthase (CMP-forming) (CRD1); EC 2.7.8.41
10. CL(12:0/14:0/16:1(9Z)/18:1(11Z)) => CL(12:0/14:0/16:1(9Z)/18:1(11Z)) (the change is not specified)
11. CL(12:0/14:0/16:1(9Z)/18:1(11Z)) => 1-MLCL(0:0/12:0/14:0/16:1(9Z)); catalysed by lipase Cldp1 (CENPK1137D_3078)
12. 1-MLCL(0:0/12:0/14:0/16:1(9Z)) => 2-MLCL(12:0/14:0/16:1(9Z)/0:0)
13. 2-MLCL(12:0/14:0/16:1(9Z)/0:0) => 2-MLCL(12:0/14:0/16:1(9Z)/0:0) (the change is not specified)
14. 2-MLCL(12:0/14:0/16:1(9Z)/0:0) => CL(12:0/14:0/16:1(9Z)/18:1(11Z)); catalysed by transacylase Taz1p (CENPK1137D_1833)

Proteins:
Glycerol-3-phosphate O-acyltransferase 2 (GPT2, P36148); Glycerol-3-phosphate O-acyltransferase 1 (SCT1, P32784); acyl-CoA:lyso-phospholipid acyltransferase (ALE1, Q08548); Probable 1-acyl-sn-glycerol-3-phosphate acyltransferase (SLC1, P33333); Lipase 4 (TGL4, P36165); Lysophosphatidic acid:oleoyl-CoA acyltransferase 1 (LOA1, Q06508); Lipase 5 (TGL5, Q12043); CDP-diacylglycerol--glycerol-3-phosphate 3-phosphatidyltransferase (PGS1, P25578); Phosphatidate cytidylyltransferase, mitochondrial (TAM41, P53230); Phosphatidylglycerophosphatase GEP4, mitochondrial (GEP4, P38812); Protein UPS1, mitochondrial (UPS1, Q05776); Mitochondrial distribution and morphology protein 34 (MDM34, P53083); Phosphatidate cytidylyltransferase (CDS1, P38221); Mitochondrial distribution and morphology protein 35 (MDM35, O60200); Maintenance of mitochondrial morphology protein 1 (MMM1, P41800); Mitochondrial distribution and morphology protein 10 (MDM10, P18409); Mitochondrial distribution and morphology protein 12 (MDM12, Q92328); Cardiolipin synthase (CMP-forming) (CRD1, Q07560); lipase Cldp1 (CENPK1137D_3078, N1P9W4); transacylase Taz1p (CENPK1137D_1833, N1NWI7)

Metabolites:
(2E)-Hexadecenoyl-CoA; 1-MLCL(0:0/12:0/14:0/16:1(9Z)); 1-palmitoylglycerol 3-phosphate; 2-MLCL(12:0/14:0/16:1(9Z)/0:0); CDP-DG(12:0/14:0); CDP-DG(16:1(9Z)/18:1(11Z)); CL(12:0/14:0/16:1(9Z)/18:1(11Z)); Coenzyme A; Cytidine monophosphate; Cytidine triphosphate; Glycerol 3-phosphate; Glycerone phosphate; Hydrogen Ion; NADP; NADPH; PA(12:0/14:0); PG(16:0/16:0); PGP(16:0/16:0); Palmityl-CoA; Phosphate; Pyrophosphate; Water

References:
PMID 8196651, PMID 7961476, PMID 15210723, PMID 7476212, PMID 8789261, PMID 9169874, PMID 11544256, PMID 8196765, PMID 24374639, PMID 7608137, PMID 1332308, PMID 8972579, PMID 8203164

Pathway: Cardiolipin Biosynthesis CL(12:0/14:0/16:1(9Z)/18:1(11Z)) (SMP0005436, PW006234)